One subsystem of AGORA 1.03 Streptococcus salivarius JIM8777, a genome-scale metabolic model of Streptococcus salivarius JIM8777: 24 reactions and 16 genes.

reaction | equation | compartment | EC | gene rule | PMID
dihydroxy-acid dehydratase (2,3-dihydroxy-3-methylbutanoate) | (R)-2,3-Dihydroxy-3-methylbutanoate => 3-methyl-2-oxobutanoate + Water | cytosol | 4.2.1.9 | 347253.5.peg.1545 or 347253.5.peg.1804 | -
3-methyl-2-oxobutanoate synthase | 3-Carboxy-3-hydroxy-4-methylpentanoate + Coenzyme A + proton <=> 3-methyl-2-oxobutanoate + Acetyl-CoA + Water | cytosol | - | 347253.5.peg.795 | -
2-oxoisovalerate dehydrogenase (acylating; 3-methyl-2-oxobutanoate) | 3-methyl-2-oxobutanoate + Coenzyme A + Nicotinamide adenine dinucleotide => carbon dioxide + isobutyryl-CoA(4-) + Nicotinamide adenine dinucleotide - reduced | cytosol | 1.2.1.25 | - | -
acyl-CoA dehydrogenase (Isobutiryl-CoA) | 2 isobutyryl-CoA(4-) + O2 => 2 2-Methylprop-2-enoyl-CoA + 2 Water | cytosol | 1.3.99.2 | g.26457.CDS.128 | -
Valine Transaminase | 2-Oxoglutarate + L-valine <=> 3-methyl-2-oxobutanoate + L-glutamate(1-) | cytosol | 2.6.1.42, 2.6.1.6 | 347253.5.peg.529 | -
Isoleucine Transaminase | 2-Oxoglutarate + L-isoleucine <=> 3-methyl-2-oxopentanoate + L-glutamate(1-) | cytosol | 2.6.1.42 | 347253.5.peg.529 | -
2-oxoisovalerate dehydrogenase (acylating; 3-methyl-2-oxopentanoate) | 3-methyl-2-oxopentanoate + Coenzyme A + Nicotinamide adenine dinucleotide => 2-methylbutanoyl-CoA(4-) + carbon dioxide + Nicotinamide adenine dinucleotide - reduced | cytosol | 1.2.1, 1.2.1.25 | unknown gene | -
(S)-2-methylbutanoyl-CoA:oxygen 2,3-oxidoreductase | 2 2-methylbutanoyl-CoA(4-) + O2 => 2 2-methylcrotonoyl-CoA(4-) + 2 Water | cytosol | 1.3.99.2 | g.26457.CDS.128 | -
Leucine Transaminase | 2-Oxoglutarate + L-leucine <=> 4-methyl-2-oxopentanoate + L-glutamate(1-) | cytosol | 2.6.1.42, 2.6.1.6, 2.6.1.67 | 347253.5.peg.529 | -
2-oxoisovalerate dehydrogenase (acylating; 4-methyl-2-oxopentaoate) | 4-methyl-2-oxopentanoate + Coenzyme A + Nicotinamide adenine dinucleotide <=> carbon dioxide + Isovaleryl-CoA + Nicotinamide adenine dinucleotide - reduced | cytosol | 1.2.1, 1.2.1.25 | unknown gene | -
3-isopropylmalate dehydrogenase (EC 1.1.1.85) | 3-Carboxy-2-hydroxy-4-methylpentanoate + Nicotinamide adenine dinucleotide <=> 3-Carboxy-4-methyl-2-oxopentanoate + proton + Nicotinamide adenine dinucleotide - reduced | cytosol | - | 347253.5.peg.796 | -
2-Oxo-4-methyl-3-carboxypentanoate decarboxylation | 3-Carboxy-4-methyl-2-oxopentanoate + proton => 4-methyl-2-oxopentanoate + carbon dioxide | cytosol | 1.1.1.85 | g.26457.CDS.408 | -
3-isopropylmalate dehydratase | 3-Carboxy-2-hydroxy-4-methylpentanoate <=> 2-Isopropylmaleate + Water | cytosol | 4.2.1.33 | 347253.5.peg.797 or 347253.5.peg.798 | -
2-isopropylmalate hydratase | 2-Isopropylmaleate + Water <=> 3-Carboxy-3-hydroxy-4-methylpentanoate | cytosol | 4.2.1.33 | g.26457.CDS.633 or g.26457.CDS.712 or (g.26457.CDS.633 and g.26457.CDS.712) | -
ketol-acid reductoisomerase (2,3-dihydroxy-3-methylbutanoate) | (R)-2,3-Dihydroxy-3-methylbutanoate + Nicotinamide adenine dinucleotide phosphate <=> (S)-2-Acetolactate + proton + Nicotinamide adenine dinucleotide phosphate - reduced | cytosol | 1.1.1.383, 1.1.1.86 | 347253.5.peg.1801 | -
2-Acetolactate pyruvate-lyase (carboxylating) | (S)-2-Acetolactate + Thiamine diphosphate <=> Hydroxy ethyl Thiamin diphosphate + pyruvate | cytosol | 2.2.1.6 | 347253.5.peg.1064 or 347253.5.peg.1802 or 347253.5.peg.1803 | -
(S)-2-Aceto-2-hydroxybutanoate pyruvate-lyase (carboxylating) | 2-Oxobutanoate + Hydroxy ethyl Thiamin diphosphate <=> (S)-2-Aceto-2-hydroxybutanoate + Thiamine diphosphate | cytosol | - | 347253.5.peg.1064 or 347253.5.peg.1802 or 347253.5.peg.1803 | -
(S)-2-Aceto-2-hydroxybutanoate isomerase | (S)-2-Aceto-2-hydroxybutanoate <=> (R)-3-Hydroxy-3-methyl-2-oxopentanoate | cytosol | - | g.26457.CDS.1397 or g.26457.CDS.1397 | -
(R)-2,3-Dihydroxy-3-methylpentanoate:NADP+ oxidoreductase | (R)-2,3-Dihydroxy-3-methylpentanoate + Nicotinamide adenine dinucleotide phosphate <=> (R)-3-Hydroxy-3-methyl-2-oxopentanoate + proton + Nicotinamide adenine dinucleotide phosphate - reduced | cytosol | - | g.26457.CDS.1397 or g.26457.CDS.1397 | -
ketol-acid reductoisomerase (2-Acetolactate) | (S)-2-Aceto-2-hydroxybutanoate + proton + Nicotinamide adenine dinucleotide phosphate - reduced <=> (R)-2,3-Dihydroxy-3-methylpentanoate + Nicotinamide adenine dinucleotide phosphate | cytosol | 1.1.1.86 | 347253.5.peg.1801 | -
Dihydroxy-acid dehydratase (2,3-dihydroxy-3-methylpentanoate) | (R)-2,3-Dihydroxy-3-methylpentanoate => 3-methyl-2-oxopentanoate + Water | cytosol | 4.2.1.9 | 347253.5.peg.1545 or 347253.5.peg.1804 | -
pyruvatethiamin diphosphate acetaldehydetransferase | proton + pyruvate + Thiamine diphosphate => carbon dioxide + Hydroxy ethyl Thiamin diphosphate | cytosol | - | 347253.5.peg.1064 or 347253.5.peg.1802 or 347253.5.peg.1803 | -
(S)-2-Acetolactate isomerase | (S)-2-Acetolactate <=> 2-Oxo-3-hydroxyisovalerate | cytosol | - | g.26457.CDS.1397 | -
ketol-acid reductoisomerase (2,3-dihydroxy-3-methylbutanoate) | (R)-2,3-Dihydroxy-3-methylbutanoate + Nicotinamide adenine dinucleotide phosphate <=> 2-Oxo-3-hydroxyisovalerate + proton + Nicotinamide adenine dinucleotide phosphate - reduced | cytosol | - | 347253.5.peg.1801 | -

Genes: g.26457.CDS.1397, 347253.5.peg.795, 347253.5.peg.1064, 347253.5.peg.1802, 347253.5.peg.1803, g.26457.CDS.128, 347253.5.peg.1545, 347253.5.peg.1804, 347253.5.peg.529, 347253.5.peg.796, 347253.5.peg.797, 347253.5.peg.798, g.26457.CDS.633, g.26457.CDS.712, 347253.5.peg.1801, g.26457.CDS.408

Subsystem: Valine, leucine, and isoleucine metabolism